One subsystem of 364317.0 (lanl/friendlyNets), a genome-scale metabolic model of Verminephrobacter eiseniae: 15 reactions and 38 genes.
The model file names no subsystems; reactions are grouped by the subsystem or pathway that their identifiers have in BiGG, VMH, KEGG or MetaCyc, so a group may be only a fragment of its pathway.

reaction | equation | compartment | EC | gene rule | PMID
2-phenylacetamide amidohydrolase | 2-Phenylacetamide + H2O + H+ <=> PACT + NH3 | cytosol | 3.5.1.4 | WP_265306238.1 or WP_265307028.1 or WP_265304209.1 | -
Phenylacetate:CoA ligase | ATP + CoA + PACT => Phenylacetyl-CoA + PPi + AMP + 2 H+ | cytosol | 6.2.1.30 | WP_265298731.1 | -
phenylacetyl-CoA:oxygen oxidoreductase (1,2-epoxidizing) | NADPH + O2 + H+ + Phenylacetyl-CoA => 2-(1,2-Epoxy-1,2-dihydrophenyl)acetyl-CoA + H2O + NADP | cytosol | 1.14.13.149 | WP_265298732.1 or WP_265298733.1 or WP_265302217.1 or WP_265305124.1 or WP_265305125.1 or WP_265306858.1 | -
acetaldehyde:NAD+ oxidoreductase (CoA-acetylating) | Acetaldehyde + NAD + CoA <=> NADH + Acetyl-CoA + H+ | cytosol | 1.2.1.10 | WP_265306317.1 or WP_265304514.1 or WP_265305503.1 or WP_265306794.1 | -
Succinyl-CoA:acetyl-CoA C-acyltransferase | Acetyl-CoA + 5 H+ + Succinyl-CoA => CoA + 3-Oxoadipyl-CoA | cytosol | 2.3.1.-, 2.3.1.16, 2.3.1.174 | WP_265306639.1 or WP_265305522.1 | -
(S)-3-hydroxyacyl-CoA:NAD+ oxidoreductase | (3S)-3-Hydroxyadipyl-CoA + NAD + 4 H+ <=> NADH + 3-Oxoadipyl-CoA | cytosol | 1.1.1.157, 1.1.1.35 | WP_265299246.1 and (WP_265659495.1 or WP_265299246.1 or WP_265306704.1 or WP_265304509.1 or WP_265305573.1 or WP_265306979.1) | -
3-oxo-5,6-dehydrosuberyl-CoA thiolase | (5Z)-7-carboxy-3-oxohept-5-enoyl-CoA + CoA <=> 5-Carboxy-2-pentenoyl-CoA + Acetyl-CoA | cytosol | 2.3.1.16 | WP_265305123.1 | -
L-Phenylalanine,tetrahydrobiopterin:oxygen oxidoreductase (4-hydroxylating) | Tetrahydrobiopterin + O2 + L-Phenylalanine => Dihydrobiopterin + H2O + L-Tyrosine | cytosol | 1.14.16.1 | WP_011809890.1 | -
L-phenylalanine carboxy-lyase (phenylethylamine-forming) | L-Phenylalanine + H+ => Phenethylamine + CO2 | cytosol | 4.1.1.28, 4.1.1.53 | WP_265304006.1 | -
4-hydroxy-2-oxopentanoate pyruvate-lyase (acetaldehyde-forming) | Pyruvate + Acetaldehyde <=> 4-Hydroxy-2-oxovalerate | cytosol | 4.1.3.39 | WP_265303863.1 | -
(2E)-3-(3-hydroxyphenyl)prop-2-enoate,NADH:oxygen oxidoreductase (2-hydroxylating) | 3-Coumaric acid + NADH + O2 + H+ => 2,3-dihydroxicinnamic acid + H2O + NAD | cytosol | 1.14.13.127 | WP_265304763.1 | -
2-oxopent-4-enoate hydratase | H2O + Oxopent-4-enoate => 4-Hydroxy-2-oxovalerate | cytosol | 4.2.1.80 | WP_265306567.1 or WP_265304767.1 | -
3-(3-hydroxyphenyl)propanoate,NADH:oxygen oxidoreductase (2-hydroxylating) | Dihydro-3-coumaric acid + NADH + O2 + H+ => 2,3-Dihydroxyphenylpropanoate + H2O + NAD | cytosol | 1.14.13.127 | WP_265304763.1 | -
L-Phenylalanine:2-oxoglutarate aminotransferase | 2-Oxoglutarate + L-Phenylalanine <=> L-Glutamate + Phenylpyruvate | cytosol | 2.6.1.1, 2.6.1.5, 2.6.1.57 | WP_265307219.1 or WP_265305728.1 or WP_265307219.1 or WP_265307439.1 or WP_265304246.1 or WP_265304190.1 or WP_265307174.1 or WP_265307219.1 or WP_265311061.1 | -
Phenylpyruvate:oxygen oxidoreductase (hydroxylating,decarboxylating) | Phenylpyruvate + O2 => 2-Hydroxyphenylacetate + CO2 | cytosol | 1.13.11.27 | WP_265303693.1 or WP_265305501.1 | -

Genes: WP_265306238.1, WP_265307028.1, WP_265304209.1, WP_265306317.1, WP_265304514.1, WP_265305503.1, WP_265306794.1, WP_265303693.1, WP_265305501.1, WP_011809890.1, WP_265298731.1, WP_265304006.1, WP_265299246.1, WP_265659495.1, WP_265306704.1, WP_265304509.1, WP_265305573.1, WP_265306979.1, WP_265303863.1, WP_265304763.1, WP_265306567.1, WP_265304767.1, WP_265306639.1, WP_265305522.1, WP_265307219.1, WP_265305728.1, WP_265307439.1, WP_265304246.1, WP_265304190.1, WP_265307174.1, WP_265311061.1, WP_265305123.1, WP_265298732.1, WP_265298733.1, WP_265302217.1, WP_265305124.1, WP_265305125.1, WP_265306858.1

Subsystem: Phenylalanine metabolism